iEcE24377_1341 (pascalaldo/bigg_models_data): Murein Recycling
Organism: an organism or community that the file does not name
38 reactions and 29 genes.

- D-Alanyl-D-alanine + H2O -> 2 D-Alanine in the cytosol. D-alanine-D-alanine dipeptidase (EC 3.4.13.22), encoded by EcE24377A_1677.
- H2O + two disacharide linked murein units, tripeptide crosslinked tetrapeptide (A2pm->D-ala) (middle of chain) -> two linked disacharide tetrapeptide and tripeptide murein units (uncrosslinked, middle of chain) in the periplasm. murein D,D-endopeptidase (murein3px4p) (periplasm), encoded by EcE24377A_3667 or EcE24377A_2623 or EcE24377A_2424.
- two linked disacharide tetrapeptide and tripeptide murein units (uncrosslinked, middle of chain) -> N-Acetyl-D-glucosamine(anhydrous)N-Acetylmuramyl-tripeptide + N-Acetyl-D-glucosamine(anhydrous)N-Acetylmuramyl-tetrapeptide in the periplasm. murein lytic transglycosylase (murein4p3p) (periplasm), encoded by EcE24377A_1338 or EcE24377A_2844 or EcE24377A_3309 or EcE24377A_4991 or EcE24377A_3119 or EcE24377A_2985.
- N-Acetyl-D-glucosamine(anhydrous)N-Acetylmuramyl-tripeptide + H2O -> N-Acetyl-D-glucosamine(anhydrous)N-Acetylmuramic acid + L-alanine-D-glutamate-meso-2,6-diaminoheptanedioate in the periplasm. N-Acetyl-D-glucosamine(anhydrous)N-Acetylmuramyl-tripeptide amidase (periplasm), encoded by EcE24377A_2721 or EcE24377A_3137 or EcE24377A_4727.
- ATP [cytosol] + H2O [cytosol] + L-alanine-D-glutamate-meso-2,6-diaminoheptanedioate [periplasm] -> ADP [cytosol] + L-alanine-D-glutamate-meso-2,6-diaminoheptanedioate [cytosol] + H+ [cytosol] + Phosphate [cytosol]. tripeptide (LalaDgluMdap) transport via ABC system (periplasm), encoded by EcE24377A_1542 and EcE24377A_1392 and EcE24377A_1393 and EcE24377A_1394 and EcE24377A_1395.
- H2O + L-alanine-D-glutamate-meso-2,6-diaminoheptanedioate -> L-alanine-D-glutamate + meso-2,6-Diaminoheptanedioate in the cytosol. L-alanyl-gamma-D-glutamyl-meso-diaminopimelate hydrolase, encoded by EcE24377A_1536.
- L-alanine-D-glutamate <-> L-alanine-L-glutamate in the cytosol. L-alanyl-gamma-glutamate epimerase (EC 5.1.1.20), encoded by EcE24377A_1537.
- H2O + L-alanine-L-glutamate -> L-Alanine + L-Glutamate in the cytosol. L-alanyl-gamma-L-glutamate peptidase (EC 3.4.13.18), encoded by EcE24377A_0269.
- ATP + L-alanine-D-glutamate-meso-2,6-diaminoheptanedioate + UDP-N-acetylmuramate -> H+ + ADP + Phosphate + UDP-N-acetylmuramoyl-L-alanyl-D-gamma-glutamyl-meso-2,6-diaminopimelate in the cytosol. UDP-N-acetylmuramate:L-alanyl-gamma-D-glutamyl-meso-diaminopimelate ligase, encoded by EcE24377A_4803.
- H+ [periplasm] + N-Acetyl-D-glucosamine(anhydrous)N-Acetylmuramic acid [periplasm] -> N-Acetyl-D-glucosamine(anhydrous)N-Acetylmuramic acid [cytosol] + H+ [cytosol]. GlcNAc-anhMurNAc transport in via proton symport (periplasm), encoded by EcE24377A_0468.
- H2O + N-Acetyl-D-glucosamine(anhydrous)N-Acetylmuramic acid -> N-Acetyl-D-glucosamine + 1,6-anhydrous-N-Acetylmuramate in the cytosol. N-Acetyl-D-glucosamine(anhydrous)N-Acetylmuramyl beta -1,4-N-acetylglucosaminidase, encoded by EcE24377A_1229.
- ATP + N-Acetyl-D-glucosamine -> ADP + H+ + N-Acetyl-D-glucosamine 6-phosphate in the cytosol. N-acetylglucosamine kinase (EC 2.7.1.59), encoded by EcE24377A_1241.
- ATP + H2O + 1,6-anhydrous-N-Acetylmuramate -> ADP + H+ + N-acetylmuramate 6-phosphate in the cytosol. 1,6-anhydrous-N-Acetylmuramate kinase, encoded by EcE24377A_1850.
- H+ [periplasm] + N-Acetyl-D-glucosamine(anhydrous)N-Acetylmuramyl-tripeptide [periplasm] -> H+ [cytosol] + N-Acetyl-D-glucosamine(anhydrous)N-Acetylmuramyl-tripeptide [cytosol]. GlcNAc-anhMurNAc tripeptide transport in via proton symport (periplasm), encoded by EcE24377A_0468.
- N-Acetyl-D-glucosamine(anhydrous)N-Acetylmuramyl-tripeptide + H2O -> L-alanine-D-glutamate-meso-2,6-diaminoheptanedioate + N-Acetyl-D-glucosamine(anhydrous)N-Acetylmuramic acid in the cytosol. N-Acetyl-D-glucosamine(anhydrous)N-Acetylmuramyl-tripeptide amidase, encoded by EcE24377A_0112.
- H2O + N-Acetyl-D-glucosamine(anhydrous)N-Acetylmuramyl-tripeptide -> 1,6-anhydrous-N-Acetylmuramyl-tripeptide + N-Acetyl-D-glucosamine in the cytosol. N-Acetyl-D-glucosamine(anhydrous)N-Acetylmuramyl-tripeptide beta -1,4-N-acetylglucosaminidase, encoded by EcE24377A_1229.
- 1,6-anhydrous-N-Acetylmuramyl-tripeptide + H2O -> 1,6-anhydrous-N-Acetylmuramate + L-alanine-D-glutamate-meso-2,6-diaminoheptanedioate in the cytosol. anhydrous-N-Acetylmuramyl-tripeptide amidase, encoded by EcE24377A_0112.
- N-Acetyl-D-glucosamine(anhydrous)N-Acetylmuramyl-tetrapeptide + H2O -> N-Acetyl-D-glucosamine(anhydrous)N-Acetylmuramic acid + L-alanine-D-glutamate-meso-2,6-diaminoheptanedioate-D-alanine in the periplasm. N-Acetyl-D-glucosamine(anhydrous)N-Acetylmuramyl-tetrapeptide amidase (periplasm), encoded by EcE24377A_2721 or EcE24377A_3137 or EcE24377A_4727.
- L-alanine-D-glutamate-meso-2,6-diaminoheptanedioate-D-alanine + H2O -> L-alanine-D-glutamate-meso-2,6-diaminoheptanedioate + D-Alanine in the periplasm. tetrapeptide L,D-carboxypeptidase (periplasm), no gene assigned.
- ATP [cytosol] + H2O [cytosol] + L-alanine-D-glutamate-meso-2,6-diaminoheptanedioate-D-alanine [periplasm] -> L-alanine-D-glutamate-meso-2,6-diaminoheptanedioate-D-alanine [cytosol] + ADP [cytosol] + H+ [cytosol] + Phosphate [cytosol]. tetrapeptide (LalaDgluMdapDala) transport via ABC system (periplasm), encoded by EcE24377A_1391 and EcE24377A_1392 and EcE24377A_1393 and EcE24377A_1394 and EcE24377A_1395.
- H2O + L-alanine-D-glutamate-meso-2,6-diaminoheptanedioate-D-alanine -> D-Alanine + L-alanine-D-glutamate-meso-2,6-diaminoheptanedioate in the cytosol. tetrapeptide L,D-carboxypeptidase, encoded by EcE24377A_1337.
- L-alanine-D-glutamate-meso-2,6-diaminoheptanedioate-D-alanine + ATP + UDP-N-acetylmuramate -> ADP + H+ + Phosphate + UDP-N-acetylmuramoyl-L-alanyl-D-gamma-glutamyl-meso-2,6-diaminopimelate-D-alanine in the cytosol. UDP-N-acetylmuramate:L-alanyl-gamma-D-glutamyl-meso-diaminopimelate-D-alanine ligase, encoded by EcE24377A_4803.
- H2O + UDP-N-acetylmuramoyl-L-alanyl-D-gamma-glutamyl-meso-2,6-diaminopimelate-D-alanine -> D-Alanine + UDP-N-acetylmuramoyl-L-alanyl-D-gamma-glutamyl-meso-2,6-diaminopimelate in the cytosol. UDP-N-acetylmuramoyl-L-alanyl-D-gamma-glutamyl-meso-2,6-diaminopimelate-D-alanine L,D-carboxypeptidase, encoded by EcE24377A_1337.
- N-Acetyl-D-glucosamine(anhydrous)N-Acetylmuramyl-tetrapeptide + H2O -> N-Acetyl-D-glucosamine(anhydrous)N-Acetylmuramyl-tripeptide + D-Alanine in the periplasm. N-Acetyl-D-glucosamine(anhydrous)N-Acetylmuramyl-tetrapeptide L,D-carboxypeptidase (periplasmic), no gene assigned.
- H+ [periplasm] + N-Acetyl-D-glucosamine(anhydrous)N-Acetylmuramyl-tetrapeptide [periplasm] -> N-Acetyl-D-glucosamine(anhydrous)N-Acetylmuramyl-tetrapeptide [cytosol] + H+ [cytosol]. GlcNAc-anhMurNAc tetrapeptide transport in via proton symport (periplasm), encoded by EcE24377A_0468.
- N-Acetyl-D-glucosamine(anhydrous)N-Acetylmuramyl-tetrapeptide + H2O -> N-Acetyl-D-glucosamine(anhydrous)N-Acetylmuramic acid + L-alanine-D-glutamate-meso-2,6-diaminoheptanedioate-D-alanine in the cytosol. N-Acetyl-D-glucosamine(anhydrous)N-Acetylmuramyl-tetrapeptide amidase, encoded by EcE24377A_0112.
- N-Acetyl-D-glucosamine(anhydrous)N-Acetylmuramyl-tetrapeptide + H2O -> D-Alanine + N-Acetyl-D-glucosamine(anhydrous)N-Acetylmuramyl-tripeptide in the cytosol. N-Acetyl-D-glucosamine(anhydrous)N-Acetylmuramyl-tetrapeptide L,D-carboxypeptidase, encoded by EcE24377A_1337.
- N-Acetyl-D-glucosamine(anhydrous)N-Acetylmuramyl-tetrapeptide + H2O -> 1,6-anhydrous-N-Acetylmuramyl-tetrapeptide + N-Acetyl-D-glucosamine in the cytosol. N-Acetyl-D-glucosamine(anhydrous)N-Acetylmuramyl-tetrapeptide beta -1,4-N-acetylglucosaminidase, encoded by EcE24377A_1229.
- 1,6-anhydrous-N-Acetylmuramyl-tetrapeptide + H2O -> 1,6-anhydrous-N-Acetylmuramate + L-alanine-D-glutamate-meso-2,6-diaminoheptanedioate-D-alanine in the cytosol. anhydrous-N-Acetylmuramyl-tetrapeptide amidase, encoded by EcE24377A_0112.
- 1,6-anhydrous-N-Acetylmuramyl-tetrapeptide + H2O -> 1,6-anhydrous-N-Acetylmuramyl-tripeptide + D-Alanine in the cytosol. anhydrous-N-Acetylmuramyl-tetrapeptide L,D-carboxypeptidase, encoded by EcE24377A_1337.
- H2O + two disacharide linked murein units, pentapeptide crosslinked tetrapeptide (A2pm->D-ala) (middle of chain) -> two linked disacharide pentapeptide and tetrapeptide murein units (uncrosslinked, middle of chain) in the periplasm. murein D,D-endopeptidase (murein5px4p) (periplasm), encoded by EcE24377A_3667 or EcE24377A_2623 or EcE24377A_2424.
- H2O + three disacharide linked murein units (tetrapeptide crosslinked tetrapeptide (A2pm->D-ala) & tetrapeptide corsslinked tetrapeptide (A2pm->D-ala)) (middle of chain) -> three disacharide linked murein units (tetrapeptide crosslinked tetrapeptide (A2pm->D-ala), one uncrosslinked tetrapaptide) (middle of chain) in the periplasm. murein D,D-endopeptidase (murein4px4px4p) (periplasm), encoded by EcE24377A_3667 or EcE24377A_2623 or EcE24377A_2424.
- three disacharide linked murein units (tetrapeptide crosslinked tetrapeptide (A2pm->D-ala), one uncrosslinked tetrapaptide) (middle of chain) -> two disacharide linked murein units, tetrapeptide corsslinked tetrapeptide (A2pm->D-ala) (middle of chain) + N-Acetyl-D-glucosamine(anhydrous)N-Acetylmuramyl-tetrapeptide in the periplasm. murein lytic transglycosylase (murein4px4p4p) (periplasm), encoded by EcE24377A_2985 or EcE24377A_1338 or EcE24377A_3309 or EcE24377A_2844 or EcE24377A_4991 or EcE24377A_3119.
- two disacharide linked murein units, tetrapeptide corsslinked tetrapeptide (A2pm->D-ala) (middle of chain) + H2O -> two linked disacharide tetrapeptide murein units (uncrosslinked, middle of chain) in the periplasm. murein D,D-endopeptidase (murein4px4p) (periplasm), encoded by EcE24377A_3667 or EcE24377A_2623 or EcE24377A_2424.
- two linked disacharide tetrapeptide murein units (uncrosslinked, middle of chain) -> 2 N-Acetyl-D-glucosamine(anhydrous)N-Acetylmuramyl-tetrapeptide in the periplasm. murein lytic transglycosylase (murein4p4p) (periplasm), encoded by EcE24377A_2844 or EcE24377A_3309 or EcE24377A_4991 or EcE24377A_3119 or EcE24377A_2985 or EcE24377A_1338.
- H2O + two disacharide linked murein units, tripeptide crosslinked tripeptide (A2pm->A2pm) (middle of chain) -> two linked disacharide tripeptide murein units (uncrosslinked, middle of chain) in the periplasm. murein L,D-endopeptidase (murein3px3p) (periplasm), no gene assigned.
- two linked disacharide tripeptide murein units (uncrosslinked, middle of chain) -> 2 N-Acetyl-D-glucosamine(anhydrous)N-Acetylmuramyl-tripeptide in the periplasm. murein lytic transglycosylase (murein3p3p) (periplasm), encoded by EcE24377A_1338 or EcE24377A_3309 or EcE24377A_2844 or EcE24377A_4991 or EcE24377A_3119 or EcE24377A_2985.
- two disacharide linked murein units, pentapeptide corsslinked tripeptide (A2pm->A2pm) (middle of chain) + H2O -> two linked disacharide pentapeptide and tripeptide murein units (uncrosslinked, middle of chain) in the periplasm. murein L,D-endopeptidase (murein5px3p) (periplasm), no gene assigned.